Cardiolipin Biosynthesis CL(20:2(11Z,14Z)/18:2(9Z,12Z)/16:1(9Z)/18:2(9Z,12Z)) (SMP0703351)

Organism: Rattus norvegicus
Category: Metabolite Pathway / Metabolic
Propagated by homology from SMP0242511

Summary:
Cardiolipin (CL) is an important component of the inner mitochondrial membrane where it constitutes about 20% of the total lipid composition. It is essential for the optimal function of numerous enzymes that are involved in mitochondrial energy metabolism (Wikipedia). Cardiolipin biosynthesis occurs mainly in the mitochondria, but there also exists an alternative synthesis route for CDP-diacylglycerol that takes place in the endoplasmic reticulum. This second route may supplement this pathway. All membrane-localized enzymes are coloured dark green in the image. First, dihydroxyacetone phosphate (or glycerone phosphate) from glycolysis is used by the cytosolic enzyme glycerol-3-phosphate dehydrogenase [NAD(+)] to synthesize sn-glycerol 3-phosphate. Second, the mitochondrial outer membrane enzyme glycerol-3-phosphate acyltransferase esterifies an acyl-group to the sn-1 position of sn-glycerol 3-phosphate to form 1-acyl-sn-glycerol 3-phosphate (lysophosphatidic acid or LPA). Third, the enzyme 1-acyl-sn-glycerol-3-phosphate acyltransferase converts LPA into phosphatidic acid (PA or 1,2-diacyl-sn-glycerol 3-phosphate) by esterifying an acyl-group to the sn-2 position of the glycerol backbone. PA is then transferred to the inner mitochondrial membrane to continue cardiolipin synthesis. Fourth, magnesium-dependent phosphatidate cytidylyltransferase catalyzes the conversion of PA into CDP-diacylglycerol. Fifth, CDP-diacylglycerol--glycerol-3-phosphate 3-phosphatidyltransferase synthesizes phosphatidylglycerophosphate (PGP). Sixth, phosphatidylglycerophosphatase and protein-tyrosine phosphatase dephosphorylates PGP to form phosphatidylglycerol (PG). Last, cardiolipin synthase catalyzes the synthesis of cardiolipin by transferring a phosphatidyl group from a second CDP-diacylglycerol to PG. It requires a divalent metal cation cofactor.

References:
PMID 15057822, PMID 22673903, PMID 15489334, PMID 15632090